One subsystem of GCF_002814255.1 (pascalaldo/bigg_models_data), a genome-scale metabolic model of an organism or community that the file does not name: 1 reaction.
The model file names no subsystems; reactions are grouped by the subsystem or pathway that their identifiers have in BiGG, VMH, KEGG or MetaCyc, so a group may be only a fragment of its pathway.

Boundary reactions, extracellular space, both ways: Nitrate.

Subsystem: NO3 transport